A KEGG organism pathway
Organism: Mycolicibacterium smegmatis INHR2 (Prokaryotes > Bacteria > Actinomycetota > Mycolicibacterium)
Projected from a reference pathway through KEGG orthologs, so not all of it need apply to this organism.

[Reaction sequence 1 (genes listed for only part of it)]
Step 1: trans-Cinnamate => cis-3-(3-Carboxyethenyl)-3,5-cyclohexadiene-1,2-diol. trans-Cinnamate + Oxygen + NADH + H+ <=> cis-3-(3-Carboxyethenyl)-3,5-cyclohexadiene-1,2-diol + NAD+ (R06783, EC 1.14.12.19). Catalysed by 3-phenylpropionate/trans-cinnamate dioxygenase ferredoxin reductase component: LI98_07295, LI98_17895; 3-phenylpropionate/trans-cinnamate dioxygenase ferredoxin component: LI98_07305.
Step 2: cis-3-(3-Carboxyethenyl)-3,5-cyclohexadiene-1,2-diol => trans-2,3-Dihydroxycinnamate. Reaction R06785. No gene is listed for this step.
Step 3: From the substrate of step 1: trans-Cinnamate => trans-3-Hydroxycinnamate. Reaction R06781. No gene is listed for this step.
Step 4: trans-3-Hydroxycinnamate => trans-2,3-Dihydroxycinnamate. trans-3-Hydroxycinnamate + Oxygen + NADH + H+ <=> trans-2,3-Dihydroxycinnamate + H2O + NAD+ (R06787, EC 1.14.13.127). Catalysed by 3-(3-hydroxy-phenyl)propionate hydroxylase: LI98_24075.
Step 5: trans-2,3-Dihydroxycinnamate => 2-Hydroxy-6-ketononatrienedioate. trans-2,3-Dihydroxycinnamate + Oxygen <=> 2-Hydroxy-6-ketononatrienedioate (R06788, EC 1.13.11.16). Catalysed by 2,3-dihydroxyphenylpropionate 1,2-dioxygenase: mhpB (LI98_24070).
Step 6: 2-Hydroxy-6-ketononatrienedioate => 2-Hydroxy-2,4-pentadienoate. 2-Hydroxy-6-ketononatrienedioate + H2O <=> 2-Hydroxy-2,4-pentadienoate + Fumarate (R06789, EC 3.7.1.14). Catalysed by 2-hydroxy-6-oxonona-2,4-dienedioate hydrolase: LI98_24080.
Step 7: 2-Hydroxy-2,4-pentadienoate => 4-Hydroxy-2-oxopentanoate. 2-Hydroxy-2,4-pentadienoate + H2O <=> 4-Hydroxy-2-oxopentanoate (R02601, EC 4.2.1.80). Catalysed by 2-keto-4-pentenoate hydratase: LI98_29380.
Step 8: 4-Hydroxy-2-oxopentanoate => Acetaldehyde. Acetaldehyde + Pyruvate <=> 4-Hydroxy-2-oxopentanoate (R00750, EC 4.1.3.39). Catalysed by 4-hydroxy 2-oxovalerate aldolase: LI98_20590, LI98_29370.
Step 9: Acetaldehyde => Acetyl-CoA. Acetaldehyde + CoA + NAD+ <=> Acetyl-CoA + NADH + H+ (R00228, EC 1.2.1.10). Catalysed by acetaldehyde dehydrogenase / alcohol dehydrogenase: LI98_01385; acetaldehyde dehydrogenase: LI98_20585, LI98_29375.

[Reaction sequence 2 (genes listed for only part of it)]
Step 1: p-Xylene => 4-Methylbenzyl alcohol. Reaction R05288. No gene is listed for this step.
Step 2: 4-Methylbenzyl alcohol => p-Tolualdehyde. 4-Methylbenzyl alcohol + NAD+ <=> p-Tolualdehyde + NADH + H+ (R05282, EC 1.1.1.90). Catalysed by aryl-alcohol dehydrogenase: LI98_10140, LI98_20060.
Step 3: p-Tolualdehyde => Toluate. p-Tolualdehyde + NADP+ + H2O <=> Toluate + NADPH + H+ (R05289, EC 1.2.1.28). Catalysed by benzaldehyde dehydrogenase (NAD): LI98_20660.
Step 4: New starting compound: o-Xylene => 2-Methylbenzyl alcohol. Reaction R05442. No gene is listed for this step.
Step 5: 2-Methylbenzyl alcohol => 2-Methylbenzaldehyde. 2-Methylbenzyl alcohol + NAD+ <=> 2-Methylbenzaldehyde + NADH + H+ (R05348, EC 1.1.1.90). Catalysed by aryl-alcohol dehydrogenase: LI98_10140, LI98_20060.
Step 6: 2-Methylbenzaldehyde => o-Toluate. 2-Methylbenzaldehyde + NADP+ + H2O <=> o-Toluate + NADPH + H+ (R05663, EC 1.2.1.28). Catalysed by benzaldehyde dehydrogenase (NAD): LI98_20660.
Step 7: New starting compound: m-Xylene => 3-Methylbenzyl alcohol. Reaction R05443. No gene is listed for this step.
Step 8: 3-Methylbenzyl alcohol => 3-Methylbenzaldehyde. 3-Methylbenzyl alcohol + NAD+ <=> 3-Methylbenzaldehyde + NADH + H+ (R05347, EC 1.1.1.90). Catalysed by aryl-alcohol dehydrogenase: LI98_10140, LI98_20060.
Step 9: 3-Methylbenzaldehyde => m-Methylbenzoate. 3-Methylbenzaldehyde + NADP+ + H2O <=> m-Methylbenzoate + NADPH + H+ (R05664, EC 1.2.1.28). Catalysed by benzaldehyde dehydrogenase (NAD): LI98_20660.

[Reaction sequence 3 (genes listed for only part of it)]
Step 1: Benzoate => (1R,6S)-1,6-Dihydroxycyclohexa-2,4-diene-1-carboxylate. Benzoate + NADH + H+ + Oxygen <=> (1R,6S)-1,6-Dihydroxycyclohexa-2,4-diene-1-carboxylate + NAD+ (R05621, EC 1.14.12.10). Catalysed by benzoate/toluate 1,2-dioxygenase subunit alpha: LI98_09525; benzoate/toluate 1,2-dioxygenase subunit beta: LI98_09520; benzoate/toluate 1,2-dioxygenase reductase component: LI98_09515.
Step 2: (1R,6S)-1,6-Dihydroxycyclohexa-2,4-diene-1-carboxylate => Catechol. Reaction R00813. No gene is listed for this step.
Step 3: New starting compound: Toluate => cis-1,2-Dihydroxy-4-methylcyclohexa-3,5-diene-1-carboxylate. Toluate + Oxygen + NADH + H+ <=> cis-1,2-Dihydroxy-4-methylcyclohexa-3,5-diene-1-carboxylate + NAD+ (R05290, EC 1.14.12.-). Catalysed by benzoate/toluate 1,2-dioxygenase subunit alpha: LI98_09525; benzoate/toluate 1,2-dioxygenase subunit beta: LI98_09520; benzoate/toluate 1,2-dioxygenase reductase component: LI98_09515.
Step 4: cis-1,2-Dihydroxy-4-methylcyclohexa-3,5-diene-1-carboxylate => 4-Methylcatechol. Reaction R05292. No gene is listed for this step.
Step 5: New starting compound: o-Toluate => 1,2-Dihydroxy-6-methylcyclohexa-3,5-dienecarboxylate. o-Toluate + Oxygen + NADH + H+ <=> 1,2-Dihydroxy-6-methylcyclohexa-3,5-dienecarboxylate + NAD+ (R05428, EC 1.14.12.-). Catalysed by benzoate/toluate 1,2-dioxygenase subunit alpha: LI98_09525; benzoate/toluate 1,2-dioxygenase subunit beta: LI98_09520; benzoate/toluate 1,2-dioxygenase reductase component: LI98_09515.
Step 6: 1,2-Dihydroxy-6-methylcyclohexa-3,5-dienecarboxylate => 2,3-Dihydroxytoluene. Reaction R05314. No gene is listed for this step.
Step 7: New starting compound: m-Methylbenzoate => 1,6-Dihydroxy-5-methylcyclohexa-2,4-dienecarboxylate. m-Methylbenzoate + NADH + Oxygen + H+ <=> 1,6-Dihydroxy-5-methylcyclohexa-2,4-dienecarboxylate + NAD+ (R05665, EC 1.14.12.-). Catalysed by benzoate/toluate 1,2-dioxygenase subunit alpha: LI98_09525; benzoate/toluate 1,2-dioxygenase subunit beta: LI98_09520; benzoate/toluate 1,2-dioxygenase reductase component: LI98_09515.
Step 8: 1,6-Dihydroxy-5-methylcyclohexa-2,4-dienecarboxylate => 2,3-Dihydroxytoluene. Reaction R05309. No gene is listed for this step.

[Reaction sequence 4 (genes listed for only part of it)]
Step 1: Catechol => cis,cis-Muconate. Catechol + Oxygen <=> cis,cis-Muconate (R00817, EC 1.13.11.1). Catalysed by catechol 1,2-dioxygenase: LI98_09540.
Step 2: cis,cis-Muconate => (S)-5-Oxo-2,5-dihydrofuran-2-acetate. Reaction R06989. No gene is listed for this step.
Step 3: (S)-5-Oxo-2,5-dihydrofuran-2-acetate <=> 2-Oxo-2,3-dihydrofuran-5-acetate (R06990, EC 5.3.3.4). Catalysed by muconolactone D-isomerase: LI98_09545, LI98_20090.
Step 4: 2-Oxo-2,3-dihydrofuran-5-acetate => 3-Oxoadipate. 2-Oxo-2,3-dihydrofuran-5-acetate + H2O <=> 3-Oxoadipate (R02991, EC 3.1.1.24). Catalysed by 3-oxoadipate enol-lactonase: LI98_09470.

[Reaction sequence 5 (genes listed for only part of it)]
Step 1: Toluene => Benzyl alcohol. Reaction R02550. No gene is listed for this step.
Step 2: Benzyl alcohol => Benzaldehyde. Benzyl alcohol + NAD+ <=> Benzaldehyde + NADH + H+ (R01763, EC 1.1.1.90). Catalysed by aryl-alcohol dehydrogenase: LI98_10140, LI98_20060.
Step 3: Benzaldehyde => Benzoate. Benzaldehyde + NAD+ + H2O <=> Benzoate + NADH + H+ (R01419, EC 1.2.1.28). Catalysed by benzaldehyde dehydrogenase (NAD): LI98_20660.

[Further reactions]
- 2-Hydroxycyclohexane-1-carbonyl-CoA => 2-Oxocyclohexane-1-carbonyl-CoA. 2-Hydroxycyclohexane-1-carbonyl-CoA + NAD+ <=> 2-Oxocyclohexane-1-carbonyl-CoA + NADH + H+ (R05582, EC 1.1.1.-). Catalysed by 2-hydroxycyclohexanecarboxyl-CoA dehydrogenase: LI98_01475, LI98_02610, LI98_12690, LI98_21680, LI98_23750, LI98_29515, LI98_32330.
- Succinate + 2-Hydroxy-2,4-pentadienoate => 2-Hydroxy-6-oxonona-2,4-diene-1,9-dioate. 2-Hydroxy-2,4-pentadienoate + Succinate <=> 2-Hydroxy-6-oxonona-2,4-diene-1,9-dioate + H2O (R02603, EC 3.7.1.14). Catalysed by 2-hydroxy-6-oxonona-2,4-dienedioate hydrolase: LI98_24080.
- 4-Methylcatechol => 3-Methyl-cis,cis-hexadienedioate. 4-Methylcatechol + Oxygen <=> 3-Methyl-cis,cis-hexadienedioate (R05299, EC 1.13.11.1). Catalysed by catechol 1,2-dioxygenase: LI98_09540.
- Toluate => cis-1,2-Dihydroxy-4-methylcyclohexa-3,5-diene-1-carboxylate. Toluate + Oxygen + NADPH + H+ <=> cis-1,2-Dihydroxy-4-methylcyclohexa-3,5-diene-1-carboxylate + NADP+ (R05291, EC 1.14.12.-). Catalysed by benzoate/toluate 1,2-dioxygenase subunit alpha: LI98_09525; benzoate/toluate 1,2-dioxygenase subunit beta: LI98_09520; benzoate/toluate 1,2-dioxygenase reductase component: LI98_09515.
- 3,4-Dihydroxybenzoate => 3-Carboxy-cis,cis-muconate. 3,4-Dihydroxybenzoate + Oxygen <=> 3-Carboxy-cis,cis-muconate (R01631, EC 1.13.11.3). Catalysed by protocatechuate 3,4-dioxygenase, alpha subunit: LI98_12955; protocatechuate 3,4-dioxygenase, beta subunit: LI98_12950.
- 3-Carboxy-cis,cis-muconate => 2-Carboxy-2,5-dihydro-5-oxofuran-2-acetate. 2-Carboxy-2,5-dihydro-5-oxofuran-2-acetate <=> 3-Carboxy-cis,cis-muconate (R03307, EC 5.5.1.2). Catalysed by 3-carboxy-cis,cis-muconate cycloisomerase: LI98_12960.
- 2-Carboxy-2,5-dihydro-5-oxofuran-2-acetate => 2-Oxo-2,3-dihydrofuran-5-acetate. 2-Carboxy-2,5-dihydro-5-oxofuran-2-acetate <=> 2-Oxo-2,3-dihydrofuran-5-acetate + CO2 (R03470, EC 4.1.1.44). Catalysed by 4-carboxymuconolactone decarboxylase: LI98_12600, LI98_12965, LI98_23945, LI98_28760, LI98_28970, LI98_30425, LI98_32320, LI98_33595.
- Benzoate => (1R,6S)-1,6-Dihydroxycyclohexa-2,4-diene-1-carboxylate. Benzoate + NADPH + H+ + Oxygen <=> (1R,6S)-1,6-Dihydroxycyclohexa-2,4-diene-1-carboxylate + NADP+ (R05622, EC 1.14.12.10). Catalysed by benzoate/toluate 1,2-dioxygenase subunit alpha: LI98_09525; benzoate/toluate 1,2-dioxygenase subunit beta: LI98_09520; benzoate/toluate 1,2-dioxygenase reductase component: LI98_09515.
- 3-Hydroxybenzaldehyde => 3-Hydroxybenzoate. 3-Hydroxybenzaldehyde + NAD+ + H2O <=> 3-Hydroxybenzoate + NADH + H+ (R07667, EC 1.2.1.28). Catalysed by benzaldehyde dehydrogenase (NAD): LI98_20660.
- Cyclohexanone => epsilon-Caprolactone. Cyclohexanone + Oxygen + NADPH + H+ <=> epsilon-Caprolactone + NADP+ + H2O (R02231, EC 1.14.13.22). Catalysed by cyclohexanone monooxygenase: LI98_12780, LI98_27825.
- epsilon-Caprolactone => 6-Hydroxyhexanoic acid. epsilon-Caprolactone + H2O <=> 6-Hydroxyhexanoic acid (R03751, EC 3.1.1.17, 3.1.1.83). Catalysed by gluconolactonase: LI98_06345; epsilon-lactone hydrolase: LI98_14990.
- 3,4-Dihydroxy-9,10-secoandrosta-1,3,5(10)-triene-9,17-dione => 3-Hydroxy-5,9,17-trioxo-4,5:9,10-disecoandrosta-1(10),2-dien-4-oate. 3,4-Dihydroxy-9,10-secoandrosta-1,3,5(10)-triene-9,17-dione + Oxygen <=> 3-Hydroxy-5,9,17-trioxo-4,5:9,10-disecoandrosta-1(10),2-dien-4-oate (R04597, EC 1.13.11.25). Catalysed by 3,4-dihydroxy-9,10-secoandrosta-1,3,5(10)-triene-9,17-dione 4,5-dioxygenase: LI98_14390, LI98_29850.
- 3-Hydroxy-5,9,17-trioxo-4,5:9,10-disecoandrosta-1(10),2-dien-4-oate => 3-[(3aS,4S,7aS)-7a-Methyl-1,5-dioxo-octahydro-1H-inden-4-yl]propanoate. 3-Hydroxy-5,9,17-trioxo-4,5:9,10-disecoandrosta-1(10),2-dien-4-oate + H2O <=> 3-[(3aS,4S,7aS)-7a-Methyl-1,5-dioxo-octahydro-1H-inden-4-yl]propanoate + (2Z,4Z)-2-Hydroxyhexa-2,4-dienoate (R09883, EC 3.7.1.17). Catalysed by 4,5:9,10-diseco-3-hydroxy-5,9,17-trioxoandrosta-1(10),2-diene-4-oate hydrolase: LI98_29855.
- 2-Chloromaleylacetate => 2-Maleylacetate. 2-Chloromaleylacetate + NADH <=> 2-Maleylacetate + NAD+ + Cl- (R05355, EC 1.3.1.32). Catalysed by maleylacetate reductase: LI98_33175.
- (4R,7R)-4-Isopropenyl-7-methyl-2-oxo-oxepanone => (3R)-6-Hydroxy-3-isopropenyl-heptanoate. (4R,7R)-4-Isopropenyl-7-methyl-2-oxo-oxepanone + H2O <=> (3R)-6-Hydroxy-3-isopropenyl-heptanoate (R06390, EC 3.1.1.83). Catalysed by epsilon-lactone hydrolase: LI98_14990.
- 3-(3-Hydroxyphenyl)propanoic acid => 3-(2,3-Dihydroxyphenyl)propanoate. 3-(3-Hydroxyphenyl)propanoic acid + Oxygen + NADH + H+ <=> 3-(2,3-Dihydroxyphenyl)propanoate + H2O + NAD+ (R06786, EC 1.14.13.127). Catalysed by 3-(3-hydroxy-phenyl)propionate hydroxylase: LI98_24075.
- 3-(2,3-Dihydroxyphenyl)propanoate => 2-Hydroxy-6-oxonona-2,4-diene-1,9-dioate. 3-(2,3-Dihydroxyphenyl)propanoate + Oxygen <=> 2-Hydroxy-6-oxonona-2,4-diene-1,9-dioate (R04376, EC 1.13.11.16). Catalysed by 2,3-dihydroxyphenylpropionate 1,2-dioxygenase: mhpB.
- Phenylpropanoate => cis-3-(Carboxy-ethyl)-3,5-cyclo-hexadiene-1,2-diol. Phenylpropanoate + Oxygen + NADH + H+ <=> cis-3-(Carboxy-ethyl)-3,5-cyclo-hexadiene-1,2-diol + NAD+ (R06782, EC 1.14.12.19). Catalysed by 3-phenylpropionate/trans-cinnamate dioxygenase ferredoxin reductase component: LI98_07295, LI98_17895; 3-phenylpropionate/trans-cinnamate dioxygenase ferredoxin component: LI98_07305.
- 1-Hydroxymethylnaphthalene => 1-Naphthaldehyde. 1-Hydroxymethylnaphthalene + NAD+ <=> 1-Naphthaldehyde + NADH + H+ (R06917, EC 1.1.1.1). Catalysed by S-(hydroxymethyl)glutathione dehydrogenase / alcohol dehydrogenase: LI98_01090, LI98_29020; acetaldehyde dehydrogenase / alcohol dehydrogenase: LI98_01385; alcohol dehydrogenase, propanol-preferring: LI98_17985, LI98_19470, LI98_33775.
- (2-Naphthyl)methanol => 2-Naphthaldehyde. (2-Naphthyl)methanol + NAD+ <=> 2-Naphthaldehyde + NADH + H+ (R06927, EC 1.1.1.1). Catalysed by S-(hydroxymethyl)glutathione dehydrogenase / alcohol dehydrogenase: LI98_01090, LI98_29020; acetaldehyde dehydrogenase / alcohol dehydrogenase: LI98_01385; alcohol dehydrogenase, propanol-preferring: LI98_17985, LI98_19470, LI98_33775.
- 2-Bromomaleylacetate => 2-Maleylacetate. 2-Bromomaleylacetate + NADH + H+ <=> 2-Maleylacetate + NAD+ + Bromide (R07781, EC 1.3.1.32). Catalysed by maleylacetate reductase: LI98_33175.
- 2-Fluorobenzoate => 6-Fluorocyclohexadiene-cis,cis-1,2-diol-1-carboxylate. 2-Fluorobenzoate + NADH + H+ + Oxygen <=> 6-Fluorocyclohexadiene-cis,cis-1,2-diol-1-carboxylate + NAD+ (R08101, EC 1.14.12.10). Catalysed by benzoate/toluate 1,2-dioxygenase subunit alpha: LI98_09525; benzoate/toluate 1,2-dioxygenase subunit beta: LI98_09520; benzoate/toluate 1,2-dioxygenase reductase component: LI98_09515.
- 3-Fluorobenzoate => 5-Fluorocyclohexadiene-cis,cis-1,2-diol-1-carboxylate. 3-Fluorobenzoate + NADH + H+ + Oxygen <=> 5-Fluorocyclohexadiene-cis,cis-1,2-diol-1-carboxylate + NAD+ (R08109, EC 1.14.12.10). Catalysed by benzoate/toluate 1,2-dioxygenase subunit alpha: LI98_09525; benzoate/toluate 1,2-dioxygenase subunit beta: LI98_09520; benzoate/toluate 1,2-dioxygenase reductase component: LI98_09515.
- 4-Fluorobenzoate => 4-Fluorocyclohexadiene-cis,cis-1,2-diol-1-carboxylate. 4-Fluorobenzoate + NADH + H+ + Oxygen <=> 4-Fluorocyclohexadiene-cis,cis-1,2-diol-1-carboxylate + NAD+ (R08110, EC 1.14.12.10). Catalysed by benzoate/toluate 1,2-dioxygenase subunit alpha: LI98_09525; benzoate/toluate 1,2-dioxygenase subunit beta: LI98_09520; benzoate/toluate 1,2-dioxygenase reductase component: LI98_09515.

Name of this pathway: Degradation of aromatic compounds - Mycolicibacterium smegmatis INHR2
KEGG pathway msh01220
Class: Pathway map

[Modules complete in this genome]
- Trans-cinnamate degradation, trans-cinnamate => acetyl-CoA (M00545)
